Cardiolipin Biosynthesis CL(8:0/14:0/i-15:0/24:0) (SMP0230402)

Organism: Homo sapiens
Category: Metabolite Pathway / Metabolic

Summary
Cardiolipin (CL) is an important component of the inner mitochondrial membrane where it constitutes about 20% of the total lipid composition. It is essential for the optimal function of numerous enzymes that are involved in mitochondrial energy metabolism (Wikipedia). Cardiolipin biosynthesis occurs mainly in the mitochondria, but there also exists an alternative synthesis route for CDP-diacylglycerol that takes place in the endoplasmic reticulum. This second route may supplement this pathway. All membrane-localized enzymes are coloured dark green in the image. First, dihydroxyacetone phosphate (or glycerone phosphate) from glycolysis is used by the cytosolic enzyme glycerol-3-phosphate dehydrogenase [NAD(+)] to synthesize sn-glycerol 3-phosphate. Second, the mitochondrial outer membrane enzyme glycerol-3-phosphate acyltransferase esterifies an acyl-group to the sn-1 position of sn-glycerol 3-phosphate to form 1-acyl-sn-glycerol 3-phosphate (lysophosphatidic acid or LPA). Third, the enzyme 1-acyl-sn-glycerol-3-phosphate acyltransferase converts LPA into phosphatidic acid (PA or 1,2-diacyl-sn-glycerol 3-phosphate) by esterifying an acyl-group to the sn-2 position of the glycerol backbone. PA is then transferred to the inner mitochondrial membrane to continue cardiolipin synthesis. Fourth, magnesium-dependent phosphatidate cytidylyltransferase catalyzes the conversion of PA into CDP-diacylglycerol. Fifth, CDP-diacylglycerol--glycerol-3-phosphate 3-phosphatidyltransferase synthesizes phosphatidylglycerophosphate (PGP). Sixth, phosphatidylglycerophosphatase and protein-tyrosine phosphatase dephosphorylates PGP to form phosphatidylglycerol (PG). Last, cardiolipin synthase catalyzes the synthesis of cardiolipin by transferring a phosphatidyl group from a second CDP-diacylglycerol to PG. It requires a divalent metal cation cofactor.

Proteins
Glycerol-3-phosphate dehydrogenase [NAD(+)], cytoplasmic (GPD1, P21695); 1-Acyl-sn-glycerol-3-phosphate acyltransferase epsilon (AGPAT5, Q9NUQ2); Phosphatidate cytidylyltransferase 2 (CDS2, O95674); CDP-diacylglycerol--glycerol-3-phosphate 3-phosphatidyltransferase, mitochondrial (PGS1, Q32NB8); Phosphatidylglycerophosphatase and protein-tyrosine phosphatase 1 (PTPMT1, Q8WUK0); Cardiolipin synthase (CRLS1, Q9UJA2); Glycerol-3-phosphate acyltransferase

Genes in the diagram
GPAM

Metabolites
Coenzyme A; Cytidine monophosphate; Cytidine triphosphate; Dihydroxyacetone phosphate; Glycerol 3-phosphate; Hydrogen Ion; LysoPA(8:0/0:0); NAD; NADH; Octanoyl-CoA; PA(8:0/14:0); PG(16:0/16:0); Phosphate; Pyrophosphate; Tetradecanoyl-CoA ; Water

Reactions among these elements
1. Dihydroxyacetone phosphate + NADH => Glycerol 3-phosphate + NAD; enzyme: Glycerol-3-phosphate dehydrogenase [NAD(+)], cytoplasmic (GPD1)
2. Octanoyl-CoA + Glycerol 3-phosphate => Coenzyme A + LysoPA(8:0/0:0); enzyme: Glycerol-3-phosphate acyltransferase (GPAM)
3. LysoPA(8:0/0:0) + Tetradecanoyl-CoA  => Coenzyme A + PA(8:0/14:0); enzyme: 1-Acyl-sn-glycerol-3-phosphate acyltransferase epsilon

References
PMID 16678169, PMID 21173190, PMID 22409430, PMID 18238778, PMID 24549054, PMID 7772607, PMID 14702039, PMID 17974005